MetaCyc:5-aminoimidazole ribonucleotide biosynthesis I in an organism or community that the file does not name
Subsystem of Model Exported from COBRA Toolbox (emilpaulitz/PCM), a genome-scale metabolic model of an organism or community that the file does not name. It holds 9 reactions and 6 genes.

1. FGAM_L-glutamate amido-ligase, EC 6.3.5.3
   H2O, water + Adenosine 5-triphosphate + Glutamine + 5-phosphoribosyl-formylglycinamide + 71.3878 prot_G00366 -> Adenosine 5-diphosphate + Orthophosphate + Glutamate + H+, proton + 5-phosphoribosyl-N-formyl glycineamidine  (chloroplast)
   Genes: ATTul_0_1G66800

2. 5-phosphoribosylamine:diphosphate phospho-alpha-D-ribosyltransferase (glutamate-amidating), EC 2.4.2.14
   Diphosphate, Pyrophosphate + Glutamate + 5-phospho-beta-D-ribosylaminium + 0.00688849 prot_G00492 -> H2O, water + Glutamine + 5-Phosphoribosyl 1-pyrophosphate  (chloroplast)
   Genes: ATTul_0_2G16840

3. 5-phosphoribosylamine:diphosphate phospho-alpha-D-ribosyltransferase (glutamate-amidating) (reversible), EC 2.4.2.14
   H2O, water + Glutamine + 5-Phosphoribosyl 1-pyrophosphate + 0.00688849 prot_G00492 -> Diphosphate, Pyrophosphate + Glutamate + 5-phospho-beta-D-ribosylaminium  (chloroplast)
   Genes: ATTul_0_2G16840

4. 5-phosphoribosylamine:diphosphate phospho-alpha-D-ribosyltransferase (glutamate-amidating), EC 2.4.2.14
   Diphosphate, Pyrophosphate + Glutamate + 5-phospho-beta-D-ribosylaminium + 0.00679554 prot_G01084 -> H2O, water + Glutamine + 5-Phosphoribosyl 1-pyrophosphate  (chloroplast)
   Genes: ATTul_0_4G42350

5. 5-phosphoribosylamine:diphosphate phospho-alpha-D-ribosyltransferase (glutamate-amidating) (reversible), EC 2.4.2.14
   H2O, water + Glutamine + 5-Phosphoribosyl 1-pyrophosphate + 0.00679554 prot_G01084 -> Diphosphate, Pyrophosphate + Glutamate + 5-phospho-beta-D-ribosylaminium  (chloroplast)
   Genes: ATTul_0_4G42350

6. 5-phosphoribosylamine:diphosphate phospho-alpha-D-ribosyltransferase (glutamate-amidating), EC 2.4.2.14
   Diphosphate, Pyrophosphate + Glutamate + 5-phospho-beta-D-ribosylaminium + 0.00647583 prot_G01197 -> H2O, water + Glutamine + 5-Phosphoribosyl 1-pyrophosphate  (chloroplast)
   Genes: ATTul_0_4G46350

7. 5-phosphoribosylamine:diphosphate phospho-alpha-D-ribosyltransferase (glutamate-amidating) (reversible), EC 2.4.2.14
   H2O, water + Glutamine + 5-Phosphoribosyl 1-pyrophosphate + 0.00647583 prot_G01197 -> Diphosphate, Pyrophosphate + Glutamate + 5-phospho-beta-D-ribosylaminium  (chloroplast)
   Genes: ATTul_0_4G46350

8. PRAM_GAR lygase, EC 6.3.4.13
   Adenosine 5-triphosphate + Glycine + 5-phospho-beta-D-ribosylaminium + 1.85925 prot_G00105 -> Adenosine 5-diphosphate + Orthophosphate + H+, proton + 5-phosphoribosylglycineamide  (chloroplast)
   Genes: ATTul_0_1G18680

9. 2-Formamido-5-phospo-ribosyl acetamide cyclo-ligase, EC 6.3.3.1
   Adenosine 5-triphosphate + 5-phosphoribosyl-N-formyl glycineamidine + 2.39292 prot_G00758 -> Adenosine 5-diphosphate + Orthophosphate + H+, proton + 5-Aminoimidazole ribonucleotide  (chloroplast)
   Genes: ATTul_0_3G49980

Genes: ATTul_0_1G66800, ATTul_0_3G49980, ATTul_0_1G18680, ATTul_0_2G16840, ATTul_0_4G42350, ATTul_0_4G46350